SRR9222196.asm1 (Gibbons-Lab/2021_microbiome_course_data): Transport, ABC system
Organism: an organism or community that the file does not name
20 reactions and 17 genes.
The model file names no subsystems; reactions are grouped by the subsystem or pathway that their identifiers have in BiGG, VMH, KEGG or MetaCyc, so a group may be only a fragment of its pathway.

1. GABA transport via ABC system  periplasm (4ABUTabcpp)
   4-Aminobutanoate [periplasm] + ATP [cytosol] + H2O [cytosol] => 4-Aminobutanoate [cytosol] + ADP [cytosol] + H+ [cytosol] + Phosphate [cytosol]
   Genes: k141_13_106 and k141_13_108 and k141_28_79

2. L Alaninylglutamate  LalaLglu  transport via ABC system  periplasm (ALAGLUabcpp)
   L-alanine-L-glutamate [periplasm] + ATP [cytosol] + H2O [cytosol] => L-alanine-L-glutamate [cytosol] + ADP [cytosol] + H+ [cytosol] + Phosphate [cytosol]
   Genes: (k141_16_92 and k141_16_96 and k141_23_33 and k141_37_122) or (k141_16_92 and k141_16_94 and k141_16_96 and k141_23_33 and k141_37_122)

3. L Alaninylhistidine  Ala His  transport via ABC system  periplasm (ALAHISabcpp)
   L alaninylhistidine [periplasm] + ATP [cytosol] + H2O [cytosol] => ADP [cytosol] + L alaninylhistidine [cytosol] + H+ [cytosol] + Phosphate [cytosol]
   Genes: (k141_16_92 and k141_16_96 and k141_23_33 and k141_37_122) or (k141_16_92 and k141_16_94 and k141_16_96 and k141_23_33 and k141_37_122)

4. L Alaninylleucine  Ala Leu  transport via ABC system  periplasm (ALALEUabcpp)
   L alaninylleucine [periplasm] + ATP [cytosol] + H2O [cytosol] => ADP [cytosol] + L alaninylleucine [cytosol] + H+ [cytosol] + Phosphate [cytosol]
   Genes: (k141_16_92 and k141_16_96 and k141_23_33 and k141_37_122) or (k141_16_92 and k141_16_94 and k141_16_96 and k141_23_33 and k141_37_122)

5. L Alaninylthreonine  Ala thr  transport via ABC system  periplasm (ALATHRabcpp)
   L alaninylthreonine [periplasm] + ATP [cytosol] + H2O [cytosol] => ADP [cytosol] + L alaninylthreonine [cytosol] + H+ [cytosol] + Phosphate [cytosol]
   Genes: (k141_16_92 and k141_16_96 and k141_23_33 and k141_37_122) or (k141_16_92 and k141_16_94 and k141_16_96 and k141_23_33 and k141_37_122)

6. L Alaninyltryptophan  Ala Trp  transport via ABC system  periplasm (ALATRPabcpp)
   L alaninyltryptophan [periplasm] + ATP [cytosol] + H2O [cytosol] => ADP [cytosol] + L alaninyltryptophan [cytosol] + H+ [cytosol] + Phosphate [cytosol]
   Genes: (k141_16_92 and k141_16_96 and k141_23_33 and k141_37_122) or (k141_16_92 and k141_16_94 and k141_16_96 and k141_23_33 and k141_37_122)

7. L Glycinylglutamine  Gly Gln  transport via ABC system  periplasm (GLYGLNabcpp)
   ATP [cytosol] + L glycinylglutamine [periplasm] + H2O [cytosol] => ADP [cytosol] + L glycinylglutamine [cytosol] + H+ [cytosol] + Phosphate [cytosol]
   Genes: (k141_16_92 and k141_16_96 and k141_23_33 and k141_37_122) or (k141_16_92 and k141_16_94 and k141_16_96 and k141_23_33 and k141_37_122)

8. L Glycinylglutamate  Gly Glu  transport via ABC system  periplasm (GLYGLUabcpp)
   ATP [cytosol] + L glycinylglutamate [periplasm] + H2O [cytosol] => ADP [cytosol] + L glycinylglutamate [cytosol] + H+ [cytosol] + Phosphate [cytosol]
   Genes: (k141_16_92 and k141_16_96 and k141_23_33 and k141_37_122) or (k141_16_92 and k141_16_94 and k141_16_96 and k141_23_33 and k141_37_122)

9. L Glycinilglycine  Gly Gly  transport via ABC system  periplasm (GLYGLYabcpp)
   ATP [cytosol] + Glycylglycine [periplasm] + H2O [cytosol] => ADP [cytosol] + Glycylglycine [cytosol] + H+ [cytosol] + Phosphate [cytosol]
   Genes: (k141_16_92 and k141_16_96 and k141_23_33 and k141_37_122) or (k141_16_92 and k141_16_94 and k141_16_96 and k141_23_33 and k141_37_122)

10. L Glycinylmethionine  Gly Met  transport via ABC system  periplasm (GLYMETabcpp)
   ATP [cytosol] + L Glycinylmethionine [periplasm] + H2O [cytosol] => ADP [cytosol] + L Glycinylmethionine [cytosol] + H+ [cytosol] + Phosphate [cytosol]
   Genes: (k141_16_92 and k141_16_96 and k141_23_33 and k141_37_122) or (k141_16_92 and k141_16_94 and k141_16_96 and k141_23_33 and k141_37_122)

11. L Glycinilphenylalanin  Gly Phe  transport via ABC system  periplasm (GLYPHEabcpp)
   ATP [cytosol] + Glycylphenylalanine [periplasm] + H2O [cytosol] => ADP [cytosol] + Glycylphenylalanine [cytosol] + H+ [cytosol] + Phosphate [cytosol]
   Genes: (k141_16_92 and k141_16_96 and k141_23_33 and k141_37_122) or (k141_16_92 and k141_16_94 and k141_16_96 and k141_23_33 and k141_37_122)

12. L Glycinylserine  Gly Ser  transport via ABC system  periplasm (GLYSERabcpp)
   ATP [cytosol] + L glycinylserine [periplasm] + H2O [cytosol] => ADP [cytosol] + L glycinylserine [cytosol] + H+ [cytosol] + Phosphate [cytosol]
   Genes: (k141_16_92 and k141_16_96 and k141_23_33 and k141_37_122) or (k141_16_92 and k141_16_94 and k141_16_96 and k141_23_33 and k141_37_122)

13. L Histidinylglycine  His Gly  transport via ABC system  periplasm (HISGLYabcpp)
   ATP [cytosol] + H2O [cytosol] + L histidinylglycine [periplasm] => ADP [cytosol] + H+ [cytosol] + L histidinylglycine [cytosol] + Phosphate [cytosol]
   Genes: (k141_16_92 and k141_16_96 and k141_23_33 and k141_37_122) or (k141_16_92 and k141_16_94 and k141_16_96 and k141_23_33 and k141_37_122)

14. L Histidinylhistidine  His His  transport via ABC system  periplasm (HISHISabcpp)
   ATP [cytosol] + H2O [cytosol] + L histidinylhistidine [periplasm] => ADP [cytosol] + H+ [cytosol] + L histidinylhistidine [cytosol] + Phosphate [cytosol]
   Genes: (k141_16_92 and k141_16_96 and k141_23_33 and k141_37_122) or (k141_16_92 and k141_16_94 and k141_16_96 and k141_23_33 and k141_37_122)

15. L leucylleucine  leuleu  transport via ABC system  periplasm (LEULEUabcpp)
   ATP [cytosol] + H2O [cytosol] + Leucylleucine [periplasm] => ADP [cytosol] + H+ [cytosol] + Leucylleucine [cytosol] + Phosphate [cytosol]
   Genes: (k141_16_92 and k141_16_96 and k141_23_33 and k141_37_122) or (k141_16_92 and k141_16_94 and k141_16_96 and k141_23_33 and k141_37_122)

16. Phenylacetaldehyde transport via ABC system  periplasm (PACALtabcpp)
   ATP [cytosol] + H2O [cytosol] + Phenylacetaldehyde [periplasm] => ADP [cytosol] + H+ [cytosol] + Phenylacetaldehyde [cytosol] + Phosphate [cytosol]
   Genes: k141_16_62

17. Phenyl ethylamine transport via ABC system  periplasm (PEAtabcpp)
   ATP [cytosol] + H2O [cytosol] + Phenethylamine [periplasm] => ADP [cytosol] + H+ [cytosol] + Phenethylamine [cytosol] + Phosphate [cytosol]
   Genes: k141_16_62

18. Siroheme transport via ABC system  periplasm to cytosol (SHEME2abcpp)
   ATP [cytosol] + H2O [cytosol] + Siroheme [periplasm] => ADP [cytosol] + H+ [cytosol] + Phosphate [cytosol] + Siroheme [cytosol]
   Genes: k141_23_20 and k141_38_18

19. Urea transport via ABC system (periplasm) (UREAabcpp)
   ATP [cytosol] + H2O [cytosol] + Urea [periplasm] => ADP [cytosol] + H+ [cytosol] + Phosphate [cytosol] + Urea [cytosol]
   Genes: k141_23_7 and k141_28_139 and k141_28_141

20. Pentanesulfonate transport via ABC system  periplasm (pentso3abcpp)
   ATP [cytosol] + H2O [cytosol] + Pentanesulfonate [periplasm] => ADP [cytosol] + H+ [cytosol] + Pentanesulfonate [cytosol] + Phosphate [cytosol]
   Genes: (k141_13_115 and k141_15_36) or (k141_15_36 and k141_15_37)